Phenylalanine, tyrosine and tryptophan biosynthesis in an organism or community that the file does not name
Subsystem of Model Exported from COBRA Toolbox (emilpaulitz/PCM), a genome-scale metabolic model of an organism or community that the file does not name. It holds 41 reactions and 19 genes.

1. AGN dehydratase, EC 4.2.1.91
   H+, proton + Arogenate + 1.70005 prot_G00080 → H2O, water + CO2, carbon dioxide + Phenylalanine  (chloroplast)
   Genes: ATAre_2_1G17040

2. chorismate pyruvate-lyase (amino-accepting; anthranilate-forming) (reversible), EC 4.1.3.27
   H2O, water + Pyruvate + H+, proton + Anthranilate + 12.1432 prot_G01219 → Chorismate + Ammonia  (chloroplast)
   Genes: ATAre_2_5G56100

3. chorismate pyruvate-lyase (amino-accepting; anthranilate-forming), EC 4.1.3.27
   Chorismate + Ammonia + 12.1432 prot_G01219 → H2O, water + Pyruvate + H+, proton + Anthranilate  (chloroplast)
   Genes: ATAre_2_5G56100

4. prephenate hydro-lyase (decarboxylating; phenylpyruvate-forming) (reversible), EC 4.2.1.91, 4.2.1.51
   H2O, water + Phenylpyruvate + CO2, carbon dioxide + 1.70005 prot_G00080 → H+, proton + Prephenate  (chloroplast)
   Genes: ATAre_2_1G17040

5. AGN dehydratase, EC 4.2.1.91
   H+, proton + Arogenate + 1.75027 prot_G00641 → H2O, water + CO2, carbon dioxide + Phenylalanine  (chloroplast)
   Genes: ATAre_2_2G27000

6. prephenate hydro-lyase (decarboxylating; phenylpyruvate-forming) (reversible), EC 4.2.1.91, 4.2.1.51
   H2O, water + Phenylpyruvate + CO2, carbon dioxide + 1.75027 prot_G00641 → H+, proton + Prephenate  (chloroplast)
   Genes: ATAre_2_2G27000

7. AGN dehydratase, EC 4.2.1.91
   H+, proton + Arogenate + 1.60574 prot_G00669 → H2O, water + CO2, carbon dioxide + Phenylalanine  (chloroplast)
   Genes: ATAre_2_3G16870

8. prephenate hydro-lyase (decarboxylating; phenylpyruvate-forming) (reversible), EC 4.2.1.91, 4.2.1.51
   H2O, water + Phenylpyruvate + CO2, carbon dioxide + 1.60574 prot_G00669 → H+, proton + Prephenate  (chloroplast)
   Genes: ATAre_2_3G16870

9. AGN dehydratase, EC 4.2.1.91
   H+, proton + Arogenate + 1.74212 prot_G01244 → H2O, water + CO2, carbon dioxide + Phenylalanine  (chloroplast)
   Genes: ATAre_2_5G29260

10. prephenate hydro-lyase (decarboxylating; phenylpyruvate-forming) (reversible), EC 4.2.1.91, 4.2.1.51
   H2O, water + Phenylpyruvate + CO2, carbon dioxide + 1.74212 prot_G01244 → H+, proton + Prephenate  (chloroplast)
   Genes: ATAre_2_5G29260

11. prephenate hydro-lyase (decarboxylating; phenylpyruvate-forming), EC 4.2.1.91, 4.2.1.51
   H+, proton + Prephenate + 64.8142 prot_G00080 → H2O, water + Phenylpyruvate + CO2, carbon dioxide  (chloroplast)
   Genes: ATAre_2_1G17040

12. L-Phenylalanine:2-oxoglutarate aminotransferase (reversible), EC 2.6.1.1, 2.6.1.9
   Glutamate + Phenylpyruvate + 0.0205439 prot_G00563 → alpha-Ketoglutarate, 2-Oxoglutarate + Phenylalanine  (chloroplast)
   Genes: ATAre_2_2G21970

13. L-Phenylalanine:2-oxoglutarate aminotransferase, EC 2.6.1.1, 2.6.1.9
   alpha-Ketoglutarate, 2-Oxoglutarate + Phenylalanine + 0.0205439 prot_G00563 → Glutamate + Phenylpyruvate  (chloroplast)
   Genes: ATAre_2_2G21970

14. L-Phenylalanine:2-oxoglutarate aminotransferase (reversible), EC 2.6.1.1, 2.6.1.9
   Glutamate + Phenylpyruvate + 0.0206248 prot_G00953 → alpha-Ketoglutarate, 2-Oxoglutarate + Phenylalanine  (chloroplast)
   Genes: ATAre_2_4G38760

15. L-Phenylalanine:2-oxoglutarate aminotransferase, EC 2.6.1.1, 2.6.1.9
   alpha-Ketoglutarate, 2-Oxoglutarate + Phenylalanine + 0.0206248 prot_G00953 → Glutamate + Phenylpyruvate  (chloroplast)
   Genes: ATAre_2_4G38760

16. L-arogenate:2-oxoglutarate aminotransferase (reversible), EC 2.6.1.79
   Glutamate + Prephenate + 0.196537 prot_G00563 → alpha-Ketoglutarate, 2-Oxoglutarate + Arogenate  (chloroplast)
   Genes: ATAre_2_2G21970

17. L-arogenate:2-oxoglutarate aminotransferase, EC 2.6.1.79
   alpha-Ketoglutarate, 2-Oxoglutarate + Arogenate + 0.0589611 prot_G00563 → Glutamate + Prephenate  (chloroplast)
   Genes: ATAre_2_2G21970

18. prephenate hydro-lyase (decarboxylating; phenylpyruvate-forming), EC 4.2.1.91, 4.2.1.51
   H+, proton + Prephenate + 66.7292 prot_G00641 → H2O, water + Phenylpyruvate + CO2, carbon dioxide  (chloroplast)
   Genes: ATAre_2_2G27000

19. prephenate hydro-lyase (decarboxylating; phenylpyruvate-forming), EC 4.2.1.91, 4.2.1.51
   H+, proton + Prephenate + 61.2188 prot_G00669 → H2O, water + Phenylpyruvate + CO2, carbon dioxide  (chloroplast)
   Genes: ATAre_2_3G16870

20. prephenate hydro-lyase (decarboxylating; phenylpyruvate-forming), EC 4.2.1.91, 4.2.1.51
   H+, proton + Prephenate + 66.4184 prot_G01244 → H2O, water + Phenylpyruvate + CO2, carbon dioxide  (chloroplast)
   Genes: ATAre_2_5G29260

21. Chorismate pyruvatemutase (reversible), EC 5.4.99.5
   Prephenate + 9.46846e-05 prot_G00908 → Chorismate  (chloroplast)
   Genes: ATAre_2_3G38250

22. Chorismate pyruvate-lyase (amino-accepting), EC 4.1.3.27
   Glutamine + Chorismate + 31.5484 prot_A0A1I9LMN9 + 28.0623 prot_G00599 + 12.1432 prot_G01219 → Pyruvate + Glutamate + H+, proton + Anthranilate  (chloroplast)
   Genes: ATAre_2_2G28700 and At3g55870 and ATAre_2_5G56100
   Note: GPR curated from Uniprot stating that this enzyme is aheterotetramer, and a phylogenetic tree from an MSA of allgenes from KEGG associated to this reaction to find out whichof the genes not manually curated in Uniprot is an isoform ofwhich manually curated subunit.

23. prephenate:NADP+ oxidoreductase(decarboxylating), EC 1.3.1.13
   Nicotinamide adenine dinucleotide phosphate + H+, proton + Prephenate + 0.448082 prot_standard → Nicotinamide adenine dinucleotide phosphate - reduced + 3-(4-Hydroxyphenyl)pyruvate + CO2, carbon dioxide  (chloroplast)
   Note: Imported from aragem model, gpr from Uniprot

24. (1S,2R)-1-C-(indol-3-yl)glycerol 3-phosphate D-glyceraldehyde-3-phosphate-lyase (reversible), EC 4.2.1.20, 4.1.2.8
   2 H+, proton + Glyceraldehyde 3-phosphate + Indole + 1095.28 prot_G00664 + 1602.02 prot_G01108 → Indoleglycerol phosphate  (chloroplast)
   Genes: ATAre_2_3G49800 and ATAre_2_4G33940

25. (1S,2R)-1-C-(indol-3-yl)glycerol 3-phosphate D-glyceraldehyde-3-phosphate-lyase, EC 4.2.1.20, 4.1.2.8
   Indoleglycerol phosphate + 494.642 prot_G00664 + 723.495 prot_G01108 → 2 H+, proton + Glyceraldehyde 3-phosphate + Indole  (chloroplast)
   Genes: ATAre_2_3G49800 and ATAre_2_4G33940

26. (1S,2R)-1-C-(indol-3-yl)glycerol 3-phosphate D-glyceraldehyde-3-phosphate-lyase (reversible), EC 4.2.1.20, 4.1.2.8
   2 H+, proton + Glyceraldehyde 3-phosphate + Indole + 1095.28 prot_G00664 + 1684.13 prot_G01494 → Indoleglycerol phosphate  (chloroplast)
   Genes: ATAre_2_3G49800 and ATAre_2_5G53070

27. (1S,2R)-1-C-(indol-3-yl)glycerol 3-phosphate D-glyceraldehyde-3-phosphate-lyase, EC 4.2.1.20, 4.1.2.8
   Indoleglycerol phosphate + 494.642 prot_G00664 + 760.573 prot_G01494 → 2 H+, proton + Glyceraldehyde 3-phosphate + Indole  (chloroplast)
   Genes: ATAre_2_3G49800 and ATAre_2_5G53070

28. N-(5-Phospho-beta-D-ribosyl)anthranilate ketol-isomerase, EC 5.3.1.24
   3 H+, proton + N-(5-Phospho-D-ribosyl)anthranilate + 0.0663312 prot_G00192 → 1-(2-Carboxyphenylamino)-1-deoxy-D-ribulose 5-phosphate  (chloroplast)
   Genes: ATAre_2_1G36060

29. 1-(2-Carboxyphenylamino)-1-deoxy-D-ribulose-5-phosphate carboxy-lyase(cyclizing), EC 4.1.1.48
   1-(2-Carboxyphenylamino)-1-deoxy-D-ribulose 5-phosphate + 0.448082 prot_standard → H2O, water + Indoleglycerol phosphate + CO2, carbon dioxide  (chloroplast)

30. L-serine hydro-lyase [adding 1-C-(indol-3-yl)glycerol 3-phosphate; L-tryptophan and glyceraldehyde-3-phosphate-forming], EC 4.2.1.20
   Indoleglycerol phosphate + Serine + 127.782 prot_G00664 + 186.903 prot_G01108 → H2O, water + L-Tryptophan + 2 H+, proton + Glyceraldehyde 3-phosphate  (chloroplast)
   Genes: ATAre_2_3G49800 and ATAre_2_4G33940

31. N-(5-Phospho-beta-D-ribosyl)anthranilate ketol-isomerase, EC 5.3.1.24
   3 H+, proton + N-(5-Phospho-D-ribosyl)anthranilate + 0.0539551 prot_G01278 → 1-(2-Carboxyphenylamino)-1-deoxy-D-ribulose 5-phosphate  (chloroplast)
   Genes: ATAre_2_5G14350

32. L-serine hydro-lyase [adding 1-C-(indol-3-yl)glycerol 3-phosphate; L-tryptophan and glyceraldehyde-3-phosphate-forming], EC 4.2.1.20
   Indoleglycerol phosphate + Serine + 127.782 prot_G00664 + 196.481 prot_G01494 → H2O, water + L-Tryptophan + 2 H+, proton + Glyceraldehyde 3-phosphate  (chloroplast)
   Genes: ATAre_2_3G49800 and ATAre_2_5G53070

33. L-serine hydro-lyase (adding indole; L-tryptophan-forming), EC 4.2.1.20
   Indole + Serine + 1095.28 prot_G00664 + 1602.02 prot_G01108 → H2O, water + L-Tryptophan  (chloroplast)
   Genes: ATAre_2_3G49800 and ATAre_2_4G33940

34. L-serine hydro-lyase (adding indole; L-tryptophan-forming), EC 4.2.1.20
   Indole + Serine + 1095.28 prot_G00664 + 1684.13 prot_G01494 → H2O, water + L-Tryptophan  (chloroplast)
   Genes: ATAre_2_3G49800 and ATAre_2_5G53070

35. N-(5-Phospho-D-ribosyl)anthranilate:pyrophosphate phosphoribosyl-transferase (reversible), EC 2.4.2.18
   Anthranilate + 5-Phosphoribosyl 1-pyrophosphate + 2.42481 prot_G01271 → Diphosphate, Pyrophosphate + N-(5-Phospho-D-ribosyl)anthranilate  (chloroplast)
   Genes: ATAre_2_5G25490

36. N-(5-Phospho-D-ribosyl)anthranilate:pyrophosphate phosphoribosyl-transferase, EC 2.4.2.18
   Diphosphate, Pyrophosphate + N-(5-Phospho-D-ribosyl)anthranilate + 2.42481 prot_G01271 → Anthranilate + 5-Phosphoribosyl 1-pyrophosphate  (chloroplast)
   Genes: ATAre_2_5G25490

37. Chorismate pyruvate-lyase (amino-accepting), EC 4.1.3.27
   Glutamine + Chorismate + 28.0623 prot_G00599 + 12.1432 prot_G01219 + 26.6169 prot_G01371 → Pyruvate + Glutamate + H+, proton + Anthranilate  (chloroplast)
   Genes: ATAre_2_2G28700 and ATAre_2_5G14480 and ATAre_2_5G56100
   Note: GPR curated from Uniprot stating that this enzyme is aheterotetramer, and a phylogenetic tree from an MSA of allgenes from KEGG associated to this reaction to find out whichof the genes not manually curated in Uniprot is an isoform ofwhich manually curated subunit.

38. Chorismate pyruvatemutase, EC 5.4.99.5
   Chorismate + 2.43541e-05 prot_G00908 → Prephenate  (chloroplast)
   Genes: ATAre_2_3G38250

39. L-arogenate:2-oxoglutarate aminotransferase (reversible), EC 2.6.1.57, 2.6.1.78
   Aspartate + Prephenate + 0.217949 prot_Q9SIE1 → Oxaloacetate + Arogenate  (chloroplast)
   Genes: At2g22250
   Note: Imported from aragem model, gpr from Uniprot

40. L-arogenate:2-oxoglutarate aminotransferase, EC 2.6.1.57, 2.6.1.78
   Oxaloacetate + Arogenate + 0.0283333 prot_Q9SIE1 → Aspartate + Prephenate  (chloroplast)
   Genes: At2g22250
   Note: Imported from aragem model, gpr from Uniprot

41. L-arogenate:NADP+ oxidoreductase, EC 1.3.1.78
   Nicotinamide adenine dinucleotide phosphate + Arogenate + 0.11183 prot_G00209 → Nicotinamide adenine dinucleotide phosphate - reduced + L-Tyrosine + CO2, carbon dioxide  (chloroplast)
   Genes: ATAre_2_1G24380